A KEGG organism pathway
Organism: Pseudoalteromonas sp. R3 (Prokaryotes > Bacteria > other Gammaproteobacteria > Pseudoalteromonas)
Projected from a reference pathway through KEGG orthologs, so not all of it need apply to this organism.

## Reaction sequence 1 (genes listed for only part of it)
1. Pyruvate => (R)-2-Methylmalate. Reaction R07399. No gene is listed for this step.
2. (R)-2-Methylmalate <=> 2-Methylmaleate. (R)-2-Methylmalate <=> 2-Methylmaleate + H2O (R03896, EC 4.2.1.35). Catalysed by 3-isopropylmalate/(R)-2-methylmalate dehydratase large subunit: leuC (ELR70_23485); 3-isopropylmalate/(R)-2-methylmalate dehydratase small subunit: leuD (ELR70_23480).
3. 2-Methylmaleate <=> D-erythro-3-Methylmalate. 2-Methylmaleate + H2O <=> D-erythro-3-Methylmalate (R03898, EC 4.2.1.35). Catalysed by 3-isopropylmalate/(R)-2-methylmalate dehydratase large subunit: leuC; 3-isopropylmalate/(R)-2-methylmalate dehydratase small subunit: leuD.
4. D-erythro-3-Methylmalate <=> 2-Oxobutanoate. 2-Oxobutanoate + CO2 + NADH + H+ <=> D-erythro-3-Methylmalate + NAD+ (R00994, EC 1.1.1.85). Catalysed by 3-isopropylmalate dehydrogenase: leuB (ELR70_23490).

## Further reactions
Pyruvate => (S)-2-Acetolactate. (S)-2-Acetolactate + CO2 <=> 2 Pyruvate (R00226, EC 2.2.1.6). Catalysed by acetolactate synthase I/II/III large subunit: ELR70_01680, ELR70_23175; acetolactate synthase I/III small subunit: ilvN (ELR70_01675); acetolactate synthase II small subunit: ilvM (ELR70_23170).
Itaconate <=> Itaconyl-CoA. ATP + Itaconate + CoA <=> ADP + Orthophosphate + Itaconyl-CoA (R02404, EC 6.2.1.5). Catalysed by succinyl-CoA synthetase alpha subunit: sucD (ELR70_16170); succinyl-CoA synthetase beta subunit: ELR70_16175.

The pathway described above: C5-Branched dibasic acid metabolism - Pseudoalteromonas sp. R3
KEGG pathway psrr00660
Class: Metabolism > Carbohydrate metabolism
